UTP and CTP dephosphorylation I in an organism or community that the file does not name
Subsystem of GCA_000165735.1 (dienerlab/2026_strain_course), a genome-scale metabolic model of an organism or community that the file does not name. It holds 3 reactions and 3 genes.

reaction | equation | compartment | EC | gene rule | PMID
rxn00062_c0: ATP phosphohydrolase (protein-secreting) | H2O + ATP => Phosphate + H+ + ADP | cytosol | 7.1.2.2 | GL538208_1_687 or GL538208_1_627 | -
rxn00410_c0: UTP:ammonia ligase(ADP-forming) | ATP + NH3 + UTP => Phosphate + 2 H+ + ADP + CTP | cytosol | 6.3.4.2 | GL538208_1_103 | -
rxn00412_c0: UTP:L-glutamine amido-ligase (ADP-forming) | H2O + ATP + L-Glutamine + UTP => Phosphate + 2 H+ + ADP + L-Glutamate + CTP | cytosol | 6.3.4.2 | GL538208_1_103 | -

Genes: GL538208_1_687, GL538208_1_627, GL538208_1_103